Salmo_solar (filrot/memote-model-repository): Transport
Organism: an organism or community that the file does not name
104 reactions.
The model file names no subsystems; reactions are grouped by the subsystem or pathway that their identifiers have in BiGG, VMH, KEGG or MetaCyc, so a group may be only a fragment of its pathway.

1. [] (pmp1)
   ATP [cytosol] + H2O [cytosol] => ADP [cytosol] + Orthophosphate [cytosol] + H+ [extracellular space]

2. [] (T_ac_mit)
   Acetate [cytosol] <=> Acetate [mitochondria]

3. [] (T_aGlc)
   beta-D-Glucose [extracellular space] + H+ [extracellular space] => beta-D-Glucose [cytosol] + H+ [cytosol]

4. [] (T_Ala_mit)
   L-Alanine [mitochondria] <=> L-Alanine [cytosol]

5. [100380841, 100380534, 106562753, 106590774, 106592435, 106592844, 106593917, 106594627, 106596152, 106596937, 106597058, 106597620, 106598998] (T_Arg2_cyt)
   L-Alanine [cytosol] + L-Arginine [extracellular space] => L-Alanine [extracellular space] + L-Arginine [cytosol]

6. [100306766, 106609517, 106612393] (T_Ala_cyt)
   L-Alanine [extracellular space] + Na [extracellular space] => L-Alanine [cytosol] + Na [cytosol]

7. [100380841, 100380534, 106562753, 106590774, 106592435, 106592844, 106593917, 106594627, 106596152, 106596937, 106597058, 106597620, 106598998] (T_Asn2_cyt)
   L-Alanine [cytosol] + L-Asparagine [extracellular space] => L-Alanine [extracellular space] + L-Asparagine [cytosol]

8. [100380841, 100380534, 106562753, 106590774, 106592435, 106592844, 106593917, 106594627, 106596152, 106596937, 106597058, 106597620, 106598998] (T_Gln2_cyt)
   L-Alanine [cytosol] + L-Glutamine [extracellular space] => L-Alanine [extracellular space] + L-Glutamine [cytosol]

9. [100380841, 100380534, 106562753, 106590774, 106592435, 106592844, 106593917, 106594627, 106596152, 106596937, 106597058, 106597620, 106598998] (T_Lys2_cyt)
   L-Alanine [cytosol] + L-Lysine [extracellular space] => L-Alanine [extracellular space] + L-Lysine [cytosol]

10. [] (T_Aminoadipate_6_semialdehyde_mit)
   L-2-Aminoadipate_6-semialdehyde [cytosol] => L-2-Aminoadipate_6-semialdehyde [mitochondria]

11. [100380841, 100380534, 106562753, 106590774, 106592435, 106592844, 106593917, 106594627, 106596152, 106596937, 106597058, 106597620, 106598998] (T_Arg1_cyt)
   L-Arginine [extracellular space] + Na [extracellular space] => L-Arginine [cytosol] + Na [cytosol]

12. [100380841, 100380534, 106562753, 106590774, 106592435, 106592844, 106593917, 106594627, 106596152, 106596937, 106597058, 106597620, 106598998] (T_Asn1_cyt)
   L-Asparagine [extracellular space] + Na [extracellular space] => L-Asparagine [cytosol] + Na [cytosol]

13. [] (T_bGlc)
   alpha-D-Glucose [extracellular space] + H+ [extracellular space] => alpha-D-Glucose [cytosol] + H+ [cytosol]

14. [] (T_CIC_pep__mit)
   L-Malate [cytosol] + Phosphoenolpyruvate [mitochondria] + H+ [mitochondria] => H_out [cytosol] + L-Malate [mitochondria] + Phosphoenolpyruvate [cytosol]

15. [100136392, 100194574, 100194592, 100194602, 100194606, 100194625, 100194626, 100194724, 100194974, 100195520, 100196208, 100196670, 100196679, 100196724, 100196791, 100286661, 106560679, 106561370, 106563029, 106563054, 106563184, 106563593, 106564794, 106566310, 106566373, 106567107, 106567829, 106568806, 106569424, 106569765, 106571673, 106571961, 106572621, 106572983, 106573602, 106574334, 106574550, 106575112, 106576202, 106576269, 106578297, 106579135, 106579140, 106579190, 106579446, 106579607, 106580324, 106580568, 106583886, 106584979, 106586630, 106588021, 106590033, 106590474, 106592993, 106595437, 106595987, 106596026, 106599388, 106600679, 106600830, 106601026, 106602047, 106602876, 106603053, 106603810, 106603876, 106604209, 106604294, 106604771, 106605527, 106607300, 106607492, 106608215, 106609141, 106609471, 106609897, 106612155, 106612246, 106613744, 808310, 808313] (ATP_synthase)
   ADP [mitochondria] + 4 H_out [cytosol] + Orthophosphate [mitochondria] => ATP [mitochondria] + H2O [mitochondria] + 4 H+ [mitochondria]

16. [] (can1b)
   H_out [cytosol] + L-Ornithine [extracellular space] => H_in [cytosol] + L-Ornithine [cytosol]

17. [106585019, 106569451] (T_Urea)
   2 H_in [cytosol] + Urea [cytosol] => 2 H_out [cytosol] + Urea [extracellular space]

18. [106602726, 106611749, 106604721, 106563614, 106603043] (T_AAC_mit)
   ADP [cytosol] + ATP [mitochondria] + H_out [cytosol] + Orthophosphate [cytosol] => ADP [mitochondria] + ATP [cytosol] + Orthophosphate [mitochondria] + H+ [mitochondria]

19. [] (T_AGC_mit)
   H_out [cytosol] + L-Aspartate [mitochondria] + L-Glutamate [cytosol] => L-Aspartate [cytosol] + L-Glutamate [mitochondria] + H+ [mitochondria]

20. [] (T_Pro_mit)
   L-Glutamate [mitochondria] + L-Proline [cytosol] => L-Glutamate [cytosol] + L-Proline [mitochondria]

21. [106587515, 106563545] (T_GC_mit)
   H_out [cytosol] + L-Glutamate [cytosol] => L-Glutamate [mitochondria] + H+ [mitochondria]

22. [] (T_GGC_mit)
   GDP [mitochondria] + GTP [cytosol] + H_out [cytosol] => GDP [cytosol] + GTP [mitochondria] + H+ [mitochondria]

23. [106575789, 106589821, 106612504, 106589821, 106586746, 106574970] (T_MCP_lac__mit)
   H_out [cytosol] + L-Lactate [cytosol] => L-Lactate [mitochondria] + H+ [mitochondria]

24. [106575789, 106589821, 106612504, 106589821, 106586746, 106574970] (T_MCP_pyr__mit)
   H_out [cytosol] + Pyruvate [cytosol] => Pyruvate [mitochondria] + H+ [mitochondria]

25. [106561671, 106576021, 106573070] (T_PIC_mit)
   H_out [cytosol] + Orthophosphate [cytosol] => Orthophosphate [mitochondria] + H+ [mitochondria]

26. [] (T_ORNT_mit)
   L-Citrulline [mitochondria] + L-Ornithine [cytosol] + H+ [mitochondria] => H_out [cytosol] + L-Citrulline [cytosol] + L-Ornithine [mitochondria]

27. [] (T_CIC_mit)
   Citrate [mitochondria] + L-Malate [cytosol] + H+ [mitochondria] => Citrate [cytosol] + H_out [cytosol] + L-Malate [mitochondria]

28. [] (T_CO2_cyt)
   CO2 [cytosol] => CO2 [extracellular space]

29. [] (T_CO2_mit)
   CO2 [mitochondria] <=> CO2 [cytosol]

30. [] (T_Cr_mit)
   Creatine [cytosol] => Creatine [mitochondria]

31. [] (T_dATP_nuc)
   dATP [cytosol] <=> dATP [nucleus]

32. [] (T_dCTP_nuc)
   dCTP [cytosol] <=> dCTP [nucleus]

33. [] (T_dGTP_nuc)
   dGTP [cytosol] <=> dGTP [nucleus]

34. [106564234, 106606333, 106597710, 106606247] (T_DIC_fum__mit)
   Fumarate [mitochondria] + Orthophosphate [cytosol] => Fumarate [cytosol] + Orthophosphate [mitochondria]

35. [106564234, 106606333, 106597710, 106606247] (T_DIC_mal__mit)
   L-Malate [cytosol] + Orthophosphate [mitochondria] => L-Malate [mitochondria] + Orthophosphate [cytosol]

36. [] (T_DNA_nuc)
   DNA [nucleus] <=> DNA [cytosol]

37. [] (T_dTTP_nuc)
   dTTP [cytosol] <=> dTTP [nucleus]

38. [] (T_Etoh)
   Ethanol [cytosol] <=> Ethanol [extracellular space]

39. [] (T_Folate)
   Folate [extracellular space] => Folate [cytosol]

40. [] (T_Formate_mit)
   Formate [mitochondria] => Formate [cytosol]

41. [] (T_Fruc)
   D-Fructose [extracellular space] + H+ [extracellular space] => D-Fructose [cytosol] + H+ [cytosol]

42. [100380841, 100380534, 106562753, 106590774, 106592435, 106592844, 106593917, 106594627, 106596152, 106596937, 106597058, 106597620, 106598998] (T_Gln1_cyt)
   L-Glutamine [extracellular space] + Na [extracellular space] => L-Glutamine [cytosol] + Na [cytosol]

43. [] (T_Gly_mit)
   Glycine [mitochondria] <=> Glycine [cytosol]

44. [100380841, 100380534, 106562753, 106590774, 106592435, 106592844, 106593917, 106594627, 106596152, 106596937, 106597058, 106597620, 106598998] (T_Arg3_cyt)
   Glycine [cytosol] + L-Arginine [extracellular space] => Glycine [extracellular space] + L-Arginine [cytosol]

45. [100306766, 106609517, 106612393] (T_Gly_cyt)
   Glycine [extracellular space] + Na [extracellular space] => Glycine [cytosol] + Na [cytosol]

46. [100380841, 100380534, 106562753, 106590774, 106592435, 106592844, 106593917, 106594627, 106596152, 106596937, 106597058, 106597620, 106598998] (T_Asn3_cyt)
   Glycine [cytosol] + L-Asparagine [extracellular space] => Glycine [extracellular space] + L-Asparagine [cytosol]

47. [100380841, 100380534, 106562753, 106590774, 106592435, 106592844, 106593917, 106594627, 106596152, 106596937, 106597058, 106597620, 106598998] (T_Gln3_cyt)
   Glycine [cytosol] + L-Glutamine [extracellular space] => Glycine [extracellular space] + L-Glutamine [cytosol]

48. [100380841, 100380534, 106562753, 106590774, 106592435, 106592844, 106593917, 106594627, 106596152, 106596937, 106597058, 106597620, 106598998] (T_Lys3_cyt)
   Glycine [cytosol] + L-Lysine [extracellular space] => Glycine [extracellular space] + L-Lysine [cytosol]

49. [] (T_Glyox_mit)
   Glyoxylate [mitochondria] => Glyoxylate [cytosol]

50. [] (T_h)
   H+ [cytosol] <=> H+ [extracellular space]

51. [] (T_h_nuc)
   H+ [nucleus] <=> H+ [cytosol]

52. [] (T_H2O_mit)
   H2O [mitochondria] <=> H2O [cytosol]

53. [100306766, 106609517, 106612393] (T_His_cyt)
   L-Histidine [extracellular space] + Na [extracellular space] => L-Histidine [cytosol] + Na [cytosol]

54. [100306766, 106609517, 106612393] (T_Ile_cyt)
   L-Isoleucine [extracellular space] + Na [extracellular space] => L-Isoleucine [cytosol] + Na [cytosol]

55. [100306766, 106609517, 106612393] (T_Leu_cyt)
   L-Leucine [extracellular space] + Na [extracellular space] => L-Leucine [cytosol] + Na [cytosol]

56. [100380841, 100380534, 106562753, 106590774, 106592435, 106592844, 106593917, 106594627, 106596152, 106596937, 106597058, 106597620, 106598998] (T_Lys1_cyt)
   L-Lysine [extracellular space] + Na [extracellular space] => L-Lysine [cytosol] + Na [cytosol]

57. [] (T_Man)
   D-Mannose [extracellular space] + H+ [extracellular space] => D-Mannose [cytosol] + H+ [cytosol]

58. [100306766, 106609517, 106612393] (T_Met_cyt)
   L-Methionine [extracellular space] + Na [extracellular space] => L-Methionine [cytosol] + Na [cytosol]

59. [] (T_NH4)
   NH4 [cytosol] => NH4 [extracellular space]

60. [] (T_O2_cyt)
   O2 [extracellular space] => O2 [cytosol]

61. [] (T_O2_mit)
   O2 [cytosol] <=> O2 [mitochondria]

62. [106578241, 106593782] (T_OGC_mit)
   2-Oxoglutarate [mitochondria] + L-Malate [cytosol] => 2-Oxoglutarate [cytosol] + L-Malate [mitochondria]

63. [] (T_PCr_mit)
   N-Phosphocreatine [mitochondria] => N-Phosphocreatine [cytosol]

64. [100306766, 106609517, 106612393] (T_Phe_cyt)
   L-Phenylalanine [extracellular space] + Na [extracellular space] => L-Phenylalanine [cytosol] + Na [cytosol]

65. [] (T_PPi_nuc)
   Pyrophosphate [nucleus] <=> Pyrophosphate [cytosol]

66. [] (T_Ser_mit)
   L-Serine [mitochondria] <=> L-Serine [cytosol]

67. [100380841, 100380534, 106562753, 106590774, 106592435, 106592844, 106593917, 106594627, 106596152, 106596937, 106597058, 106597620, 106598998] (T_Arg4_cyt)
   L-Arginine [extracellular space] + L-Serine [cytosol] => L-Arginine [cytosol] + L-Serine [extracellular space]

68. [100306766, 106609517, 106612393] (T_Ser_cyt)
   L-Serine [extracellular space] + Na [extracellular space] => L-Serine [cytosol] + Na [cytosol]

69. [100380841, 100380534, 106562753, 106590774, 106592435, 106592844, 106593917, 106594627, 106596152, 106596937, 106597058, 106597620, 106598998] (T_Asn4_cyt)
   L-Asparagine [extracellular space] + L-Serine [cytosol] => L-Asparagine [cytosol] + L-Serine [extracellular space]

70. [100380841, 100380534, 106562753, 106590774, 106592435, 106592844, 106593917, 106594627, 106596152, 106596937, 106597058, 106597620, 106598998] (T_Gln4_cyt)
   L-Glutamine [extracellular space] + L-Serine [cytosol] => L-Glutamine [cytosol] + L-Serine [extracellular space]

71. [100380841, 100380534, 106562753, 106590774, 106592435, 106592844, 106593917, 106594627, 106596152, 106596937, 106597058, 106597620, 106598998] (T_Lys4_cyt)
   L-Lysine [extracellular space] + L-Serine [cytosol] => L-Lysine [cytosol] + L-Serine [extracellular space]

72. [100306766, 106609517, 106612393] (T_Thr_cyt)
   L-Threonine [extracellular space] + Na [extracellular space] => L-Threonine [cytosol] + Na [cytosol]

73. [100306766, 106609517, 106612393] (T_Trp_cyt)
   L-Tryptophan [extracellular space] + Na [extracellular space] => L-Tryptophan [cytosol] + Na [cytosol]

74. [106607855, 106581201] (T_UCP_mit)
   H+ [cytosol] => H+ [mitochondria]

75. [100306766, 106609517, 106612393] (T_Val_cyt)
   L-Valine [extracellular space] + Na [extracellular space] => L-Valine [cytosol] + Na [cytosol]

76. [106574844, 106577750, 106594464, 106605632] (atp4b)
   ATP [cytosol] + H2O [cytosol] + K [extracellular space] => ADP [cytosol] + K [cytosol] + Orthophosphate [cytosol] + H+ [cytosol] + H+ [extracellular space]

77. [106577598, 106608636] (T_Asp_cyt)
   K [cytosol] + L-Aspartate [extracellular space] + 3 Na [extracellular space] + H+ [extracellular space] => K [extracellular space] + L-Aspartate [cytosol] + 3 Na [cytosol] + H+ [cytosol]

78. [106577598, 106608636] (T_Glu_cyt)
   K [cytosol] + L-Glutamate [extracellular space] + 3 Na [extracellular space] + H+ [extracellular space] => K [extracellular space] + L-Glutamate [cytosol] + 3 Na [cytosol] + H+ [cytosol]

79. [106577598, 106608636] (T_Pro_cyt)
   K [cytosol] + L-Proline [extracellular space] + 3 Na [extracellular space] + H+ [extracellular space] => K [extracellular space] + L-Proline [cytosol] + 3 Na [cytosol] + H+ [cytosol]

80. [106561396, 106562006, 106565051, 106565806, 106568198, 106569530, 106570481, 106574032, 106582630, 106582918, 106587304, 106588914, 106589600, 106595415, 106598937, 106601733, 106604229, 106606671, 106606732, 106609984, 106612226, 106613551, 808306] (cbc1)
   2 CoQH2 [mitochondria] + 4 Cytochrom_c_ox [mitochondria] => 2 CoQ [mitochondria] + 4 Cytochrom_c_red [mitochondria] + 4 H_out [cytosol]

81. [100194687, 100194699, 100195773, 100195906, 100195967, 100196034, 100196139, 100196155, 100196177, 100196205, 100196355, 100196528, 100286592, 100286672, 106561367, 106561701, 106561942, 106563745, 106566125, 106566700, 106566834, 106568384, 106569554, 106570015, 106570329, 106570923, 106571957, 106572044, 106573192, 106573873, 106574141, 106574822, 106575725, 106576117, 106576359, 106577308, 106578447, 106581904, 106582434, 106582674, 106586260, 106586278, 106587101, 106588156, 106588361, 106588463, 106588702, 106591659, 106592348, 106593632, 106593660, 106596057, 106596259, 106596517, 106599655, 106600555, 106601603, 106601814, 106602078, 106602281, 106602580, 106602938, 106604444, 106605789, 106605799, 106606616, 106606642, 106607109, 106607130, 106608746, 106609195, 106609400, 106609477, 106609902, 106610322, 106611562, 106611680, 106611778, 106613652, 106613708, 808305, 808308, 808309, 808311, 808312, 808316, 808317] (ndh1)
   CoQ [mitochondria] + NADH [mitochondria] + 5 H+ [mitochondria] => CoQH2 [mitochondria] + 4 H_out [cytosol] + NAD [mitochondria]

82. [106587250] (pyr7)
   CoQ [mitochondria] + S-dihydroorotate [cytosol] => CoQH2 [mitochondria] + Orotate [cytosol]

83. [106575774, 106574870, 106581822] (T_GPD_mit)
   CoQ [mitochondria] + sn-Glycerol_3-phosphate [cytosol] => CoQH2 [mitochondria] + Glycerone_phosphate [cytosol]

84. [106561622, 106561721, 106562120, 106562286, 106563057, 106563661, 106565035, 106566437, 106567989, 106568019, 106569998, 106571296, 106571735, 106572113, 106572114, 106573095, 106573685, 106576754, 106576835, 106576860, 106578938, 106579249, 106579596, 106579942, 106580140, 106580767, 106584709, 106585487, 106585766, 106587211, 106587370, 106602990, 106603475, 106605225, 106605843, 106606878, 106606889, 106607688, 106610772, 106612682, 808307, 808314, 808315] (cco1)
   4 Cytochrom_c_red [mitochondria] + O2 [mitochondria] + 8 H+ [mitochondria] => 4 Cytochrom_c_ox [mitochondria] + 2 H2O [mitochondria] + 4 H_out [cytosol]

85. [] (T_Adenine)
   Adenine [extracellular space] => Adenine [cytosol]

86. [] (T_Adenine_excretion)
   Adenine [cytosol] => Adenine [extracellular space]

87. [100380841, 100380534, 106562753, 106590774, 106592435, 106592844, 106593917, 106594627, 106596152, 106596937, 106597058, 106597620, 106598998] (T_Arg5_cyt)
   L-Arginine [extracellular space] + L-Tyrosine [cytosol] => L-Arginine [cytosol] + L-Tyrosine [extracellular space]

88. [100306766, 106609517, 106612393] (T_Tyr_cyt)
   L-Tyrosine [extracellular space] + Na [extracellular space] => L-Tyrosine [cytosol] + Na [cytosol]

89. [100380841, 100380534, 106562753, 106590774, 106592435, 106592844, 106593917, 106594627, 106596152, 106596937, 106597058, 106597620, 106598998] (T_Asn5_cyt)
   L-Asparagine [extracellular space] + L-Tyrosine [cytosol] => L-Asparagine [cytosol] + L-Tyrosine [extracellular space]

90. [100380841, 100380534, 106562753, 106590774, 106592435, 106592844, 106593917, 106594627, 106596152, 106596937, 106597058, 106597620, 106598998] (T_Gln5_cyt)
   L-Glutamine [extracellular space] + L-Tyrosine [cytosol] => L-Glutamine [cytosol] + L-Tyrosine [extracellular space]

91. [100380841, 100380534, 106562753, 106590774, 106592435, 106592844, 106593917, 106594627, 106596152, 106596937, 106597058, 106597620, 106598998] (T_Lys5_cyt)
   L-Lysine [extracellular space] + L-Tyrosine [cytosol] => L-Lysine [cytosol] + L-Tyrosine [extracellular space]

92. [100380841, 100380534, 106562753, 106590774, 106592435, 106592844, 106593917, 106594627, 106596152, 106596937, 106597058, 106597620, 106598998] (T_Arg6_cyt)
   L-Arginine [extracellular space] + L-Cysteine [cytosol] => L-Arginine [cytosol] + L-Cysteine [extracellular space]

93. [100306766, 106609517, 106612393] (T_Cys_cyt)
   L-Cysteine [extracellular space] + Na [extracellular space] => L-Cysteine [cytosol] + Na [cytosol]

94. [100380841, 100380534, 106562753, 106590774, 106592435, 106592844, 106593917, 106594627, 106596152, 106596937, 106597058, 106597620, 106598998] (T_Asn6_cyt)
   L-Asparagine [extracellular space] + L-Cysteine [cytosol] => L-Asparagine [cytosol] + L-Cysteine [extracellular space]

95. [100380841, 100380534, 106562753, 106590774, 106592435, 106592844, 106593917, 106594627, 106596152, 106596937, 106597058, 106597620, 106598998] (T_Gln6_cyt)
   L-Cysteine [cytosol] + L-Glutamine [extracellular space] => L-Cysteine [extracellular space] + L-Glutamine [cytosol]

96. [100380841, 100380534, 106562753, 106590774, 106592435, 106592844, 106593917, 106594627, 106596152, 106596937, 106597058, 106597620, 106598998] (T_Lys6_cyt)
   L-Cysteine [cytosol] + L-Lysine [extracellular space] => L-Cysteine [extracellular space] + L-Lysine [cytosol]

97. [] (T_Guanine)
   Guanine [extracellular space] => Guanine [cytosol]

98. [] (T_Guanine_excretion)
   Guanine [cytosol] => Guanine [extracellular space]

99. [] (T_Hypoxanthine_excretion)
   Hypoxanthine [cytosol] => Hypoxanthine [extracellular space]

100. [] (T_Xypoxanthine)
   Hypoxanthine [extracellular space] => Hypoxanthine [cytosol]

101. [] (T_Uracil)
   Uracil [extracellular space] => Uracil [cytosol]

102. [] (T_Uracil_excretion)
   Uracil [cytosol] => Uracil [extracellular space]

103. [] (T_Xanthine)
   Xanthine [extracellular space] => Xanthine [cytosol]

104. [] (T_Xanthine_excretion)
   Xanthine [cytosol] => Xanthine [extracellular space]